Path2Models BMID000000140912: Isoquinoline alkaloid biosynthesis
Organism: Dictyoglomus thermophilum (strain ATCC 35947 / DSM 3960 / H-6-12)
2 reactions and 2 genes.
The model assigns no subsystems; reactions are grouped by the KEGG pathway of their KEGG reaction, so a group may be only a fragment of its pathway. Arrows are two-way because the pipeline did not curate directions.

1. L-tyrosine:2-oxoglutarate aminotransferase, EC 2.6.1.1, 2.6.1.5, 2.6.1.57, 2.6.1.9
   2-oxoglutarate + L-tyrosine zwitterion <-> 3-(4-hydroxyphenyl)pyruvate + L-glutamate  (intracellular)
   Genes: DICTH_0994 or MetaCyc_GHF9_704_MONOMER

2. L-Tyrosine:oxygen oxidoreductase (deaminating), EC 1.4.3.2
   H(+) + H2O + dioxygen + L-tyrosine zwitterion <-> H(+) + NH4(+) + 3-(4-hydroxyphenyl)pyruvate + hydrogen peroxide  (intracellular)
   Genes: DICTH_0994